Cardiolipin Biosynthesis CL(20:2(11Z,14Z)/18:0/18:0/22:5(4Z,7Z,10Z,13Z,16Z)) (SMP0318413, PW324081)

Organism: Mus musculus
Category: Metabolite Pathway / Metabolic
Propagated by homology from PW239950

Description
Cardiolipin (CL) is an important component of the inner mitochondrial membrane where it constitutes about 20% of the total lipid composition. It is essential for the optimal function of numerous enzymes that are involved in mitochondrial energy metabolism (Wikipedia). Cardiolipin biosynthesis occurs mainly in the mitochondria, but there also exists an alternative synthesis route for CDP-diacylglycerol that takes place in the endoplasmic reticulum. This second route may supplement this pathway. All membrane-localized enzymes are coloured dark green in the image. First, dihydroxyacetone phosphate (or glycerone phosphate) from glycolysis is used by the cytosolic enzyme glycerol-3-phosphate dehydrogenase [NAD(+)] to synthesize sn-glycerol 3-phosphate. Second, the mitochondrial outer membrane enzyme glycerol-3-phosphate acyltransferase esterifies an acyl-group to the sn-1 position of sn-glycerol 3-phosphate to form 1-acyl-sn-glycerol 3-phosphate (lysophosphatidic acid or LPA). Third, the enzyme 1-acyl-sn-glycerol-3-phosphate acyltransferase converts LPA into phosphatidic acid (PA or 1,2-diacyl-sn-glycerol 3-phosphate) by esterifying an acyl-group to the sn-2 position of the glycerol backbone. PA is then transferred to the inner mitochondrial membrane to continue cardiolipin synthesis. Fourth, magnesium-dependent phosphatidate cytidylyltransferase catalyzes the conversion of PA into CDP-diacylglycerol. Fifth, CDP-diacylglycerol--glycerol-3-phosphate 3-phosphatidyltransferase synthesizes phosphatidylglycerophosphate (PGP). Sixth, phosphatidylglycerophosphatase and protein-tyrosine phosphatase dephosphorylates PGP to form phosphatidylglycerol (PG). Last, cardiolipin synthase catalyzes the synthesis of cardiolipin by transferring a phosphatidyl group from a second CDP-diacylglycerol to PG. It requires a divalent metal cation cofactor.

Reactions among these elements
1. Dihydroxyacetone phosphate + NADH => Glycerol 3-phosphate + NAD; catalysed by Glycerol-3-phosphate dehydrogenase [NAD(+)], cytoplasmic (Gpd1)
2. Eicosadienoyl-CoA + Glycerol 3-phosphate => Coenzyme A + LysoPA(20:2(11Z,14Z)/0:0); catalysed by Glycerol-3-phosphate acyltransferase (Gpam)

Proteins
Glycerol-3-phosphate dehydrogenase [NAD(+)], cytoplasmic (Gpd1, P13707); Glycerol-3-phosphate dehydrogenase [NAD(+)], cytoplasmic (Gpd1, Q5DTS5); 1-Acyl-sn-glycerol-3-phosphate acyltransferase epsilon (Agpat5, Q9D1E8); 1-acyl-sn-glycerol-3-phosphate acyltransferase epsilon (Agpat5, Q8CGN6); Phosphatidate cytidylyltransferase 2 (Cds2, Q99L43); Phosphatidate cytidylyltransferase 2 (Cds2, Q6NSU1); CDP-diacylglycerol--glycerol-3-phosphate 3-phosphatidyltransferase, mitochondrial (Pgs1, Q8BHF7); CDP-diacylglycerol--glycerol-3-phosphate 3-phosphatidyltransferase, mitochondrial (Pgs1, Q8R4R7); Phosphatidylglycerophosphatase and protein-tyrosine phosphatase 1 (Ptpmt1, Q66GT5); Phosphatidylglycerophosphatase and protein-tyrosine phosphatase 1 (Ptpmt1, Q9D622); Glycerol-3-phosphate acyltransferase; Cardiolipin synthase

Genes in the diagram
Gpam, Crls1

Metabolites
CDP-DG(18:0/22:5(4Z,7Z,10Z,13Z,16Z)); Coenzyme A; Cytidine monophosphate; Cytidine triphosphate; Dihydroxyacetone phosphate; Eicosadienoyl-CoA; Glycerol 3-phosphate; Hydrogen Ion; LysoPA(20:2(11Z,14Z)/0:0); NAD; NADH; PA(20:2(11Z,14Z)/18:0); PG(16:0/16:0); Phosphate; Pyrophosphate; Stearoyl-CoA; Water

References
PMID 3027100, PMID 3755721, PMID 3015943, PMID 1721057, PMID 16682971, PMID 16141072